Organism: Homo sapiens
Category: Metabolic

Reactions and transport
1. NADH + Dihydroxyacetone phosphate + Hydrogen Ion => NAD + Glycerol 3-phosphate; catalysed by Glycerol-3-phosphate dehydrogenase [NAD(+)], cytoplasmic (GPD1)
2. Pentadecanoyl-CoA + Glycerol 3-phosphate => Coenzyme A + LPA(15:0/0:0); catalysed by Glycerol-3-phosphate acyltransferase 1, mitochondrial (GPAM)
3. LPA(15:0/0:0) + cis-Vaccenoyl-CoA => Coenzyme A + PA(15:0/18:1(11Z)); catalysed by 1-acyl-sn-glycerol-3-phosphate acyltransferase alpha (AGPAT1)
4. Water + PA(15:0/18:1(11Z)) => DG(15:0/18:1(11Z)/0:0) + Phosphate; catalysed by Phosphatidate phosphatase LPIN1 (LPIN1)
5. DG(15:0/18:1(11Z)/0:0) + Tetracosanoyl-CoA => Coenzyme A + TG(15:0/18:1(11Z)/24:0); catalysed by Diacylglycerol O-acyltransferase 1 (DGAT1)

Linked pathways
Glycolysis via Dihydroxyacetone phosphate

Proteins
Glycerol-3-phosphate acyltransferase 1, mitochondrial (GPAM, Q9HCL2); Glycerol-3-phosphate dehydrogenase [NAD(+)], cytoplasmic (GPD1, P21695); 1-acyl-sn-glycerol-3-phosphate acyltransferase alpha (AGPAT1, Q99943); Diacylglycerol O-acyltransferase 1 (DGAT1, O75907); Phosphatidate phosphatase LPIN1 (LPIN1, Q14693)

Metabolites
Coenzyme A; DG(15:0/18:1(11Z)/0:0); Dihydroxyacetone phosphate; Glycerol 3-phosphate; Hydrogen Ion; LPA(15:0/0:0); NAD; NADH; PA(15:0/18:1(11Z)); Pentadecanoyl-CoA; Phosphate; TG(15:0/18:1(11Z)/24:0); Tetracosanoyl-CoA; Water; cis-Vaccenoyl-CoA

Description
A triglyceride (TG, triacylglycerol, TAG, or triacylglyceride) is an ester derived from glycerol and three fatty acids. Triglycerides are the main constituents of body fat in humans and other animals, as well as vegetable fat. They are also present in the blood to enable the bidirectional transference of adipose fat and blood glucose from the liver, and are a major component of human skin oils. (Wikipedia) De novo biosynthesis of triglycerides is also known as the phosphatidic acid pathway, and it is mainly associated with the liver and adipose tissue. All membrane-localized enzymes are coloured dark green in the image. First, dihydroxyacetone phosphate (or glycerone phosphate) from glycolysis is used by the cytosolic enzyme glycerol-3-phosphate dehydrogenase [NAD(+)] to synthesize sn-glycerol 3-phosphate. Second, the mitochondrial outer membrane enzyme glycerol-3-phosphate acyltransferase esterifies an acyl-group to the sn-1 position of sn-glycerol 3-phosphate to form 1-acyl-sn-glycerol 3-phosphate (lysophosphatidic acid or LPA). The next three steps are localized to the endoplasmic reticulum membrane. The enzyme 1-acyl-sn-glycerol-3-phosphate acyltransferase converts LPA into phosphatidic acid (1,2-diacyl-sn-glycerol 3-phosphate) by esterifying an acyl-group to the sn-2 position of the glycerol backbone. Next, magnesium-dependent phosphatidate phosphatase catalyzes the conversion of phosphatidic acid into diacylglycerol. Last, the enzyme diacylglycerol O-acyltransferase synthesizes triacylglycerol from diacylglycerol and a fatty acyl-CoA.

References
PMID 18238778, PMID 21873652, PMID 16214399, PMID 8944226, PMID 24549054, PMID 7772607, PMID 14702039, PMID 17974005

Pathway: De Novo Triacylglycerol Biosynthesis TG(15:0/18:1(11Z)/24:0) (SMP0017158, PW018033)